One subsystem of SRR22360819_bin.4 (ParkinsonLab/Chicken_microbiome), a genome-scale metabolic model of an organism or community that the file does not name: 8 reactions and 3 genes.

1. diphosphate:D-fructose-6-phosphate 1-phosphotransferase, EC 2.7.1.90
   PPi + D-fructose-6-phosphate → H+ + Phosphate + D-fructose-1,6-bisphosphate  (cytosol)
   Genes: k141_70707_5592_6788

2. D-fructose-1,6-bisphosphate D-glyceraldehyde-3-phosphate-lyase (glycerone-phosphate-forming), EC 4.1.2.13, 4.1.2.7
   D-fructose-1,6-bisphosphate ⇌ Glycerone-phosphate + Glyceraldehyde3-phosphate  (cytosol)
   Genes: k141_36359_5958_6818

3. Sedoheptulose 1,7-bisphosphate D-glyceraldehyde-3-phosphate-lyase, EC 4.1.2.13, 4.1.2.7
   Sedoheptulose 1,7-bisphosphate ⇌ Glycerone-phosphate + D-Erythrose4-phosphate  (cytosol)
   Genes: k141_36359_5958_6818

4. D-Fructose 1-phosphate D-glyceraldehyde-3-phosphate-lyase, EC 4.1.2.13, 4.1.2.7
   D-fructose-1-phosphate ⇌ Glycerone-phosphate + D-Glyceraldehyde  (cytosol)
   Genes: k141_36359_5958_6818

5. beta-D-fructose-1,6-bisphosphate D-glyceraldehyde-3-phosphate-lyase (glycerone-phosphate-forming), EC 4.1.2.13, 4.1.2.7
   1,6-di-O-phosphonato-beta-D-fructofuranose ⇌ Glycerone-phosphate + Glyceraldehyde3-phosphate  (cytosol)
   Genes: k141_36359_5958_6818

6. D-Ribulose-5-phosphate 3-epimerase, EC 5.1.3.1
   D-Ribulose5-phosphate ⇌ D-Xylulose5-phosphate  (cytosol)
   Genes: k141_40336_3817_4428

7. diphosphate:beta-D-fructose-6-phosphate 1-phosphotransferase, EC 2.7.1.90
   PPi + 6-O-phosphonato-beta-D-fructofuranose → H+ + Phosphate + 1,6-di-O-phosphonato-beta-D-fructofuranose  (cytosol)
   Genes: k141_70707_5592_6788

8. Ribulose Phosphate 3 Epimerase, EC 5.1.3.1
   L-ribulose-5-phosphate ⇌ L-Xylulose 5-phosphate  (cytosol)
   Genes: k141_40336_3817_4428

Genes: k141_70707_5592_6788, k141_36359_5958_6818, k141_40336_3817_4428

Subsystem: pentose phosphate pathway (non-oxidative branch) II